Transport in [Eubacterium] brachy
Subsystem of 35517.0 (lanl/friendlyNets), a genome-scale metabolic model of [Eubacterium] brachy. It holds 60 reactions and 34 genes.
The model file names no subsystems; reactions are grouped by the subsystem or pathway that their identifiers have in BiGG, VMH, KEGG or MetaCyc, so a group may be only a fragment of its pathway.

- Pb [cytosol] + H2O [cytosol] + ATP [cytosol] => Pb [extracellular space] + ADP [cytosol] + Phosphate [cytosol] + H+ [cytosol]. Lead (Pb+2) ABC transporter, encoded by MBF1134212.1 or MBF1133972.1 or MBF1134288.1 or MBF1133913.1.
- L-Proline [extracellular space] + Na+ [extracellular space] <=> L-Proline [cytosol] + Na+ [cytosol]. Na+/Proline-L symporter, encoded by MBF1133901.1.
- Cd2+ [cytosol] + H2O [cytosol] + ATP [cytosol] => Cd2+ [extracellular space] + ADP [cytosol] + Phosphate [cytosol] + H+ [cytosol]. Cadmium-translocating P-type ATPase (EC 3.6.3.3, 3.6.3.46, 3.A.3.-.-), encoded by MBF1134212.1 or MBF1133972.1 or MBF1134288.1 or MBF1133913.1.
- H+ [extracellular space] + chromate [cytosol] <=> chromate [extracellular space] + H+ [cytosol]. chromate transport out via proton antiport (EC 2.A.51.-.-), encoded by MBF1134025.1 or MBF1134024.1.
- K+ [extracellular space] + H+ [extracellular space] <=> K+ [cytosol] + H+ [cytosol]. potassium irreversible transport via proton symporter (EC 2.A.37.-.-), encoded by MBF1134642.1 or MBF1134641.1.
- Phosphate [extracellular space] + H2O [cytosol] + ATP [cytosol] => ADP [cytosol] + 2 Phosphate [cytosol] + H+ [cytosol]. phosphate-transporting ATPase (EC 3.6.3.27, 3.A.1.7.-, 7.3.2.1), encoded by MBF1134312.1 or MBF1134393.1 or MBF1133989.1 or MBF1133748.1 or MBF1134696.1 or MBF1134484.1.
- 0.5 O2 [cytosol] + 2.5 H+ [cytosol] + Ubiquinol-8 [cytosol] => H2O [cytosol] + 2.5 H+ [extracellular space] + Ubiquinone-8 [cytosol]. cytochrome oxidase bo3 (ubiquinol-8: 2.5 protons), encoded by MBF1134725.1.
- Zn2+ [extracellular space] + H2O [cytosol] + ATP [cytosol] => Zn2+ [cytosol] + ADP [cytosol] + Phosphate [cytosol] + H+ [cytosol]. zinc transport via ABC system (EC 3.A.1.15.-, 7.2.2.s), encoded by MBF1133764.1 or MBF1133765.1 or MBF1133766.1.
- Spermidine [extracellular space] + H2O [cytosol] + ATP [cytosol] => Spermidine [cytosol] + ADP [cytosol] + Phosphate [cytosol] + H+ [cytosol]. spermidine transport via ABC system (EC 3.6.3.31), encoded by MBF1134119.1 or MBF1134118.1 or MBF1134117.1.
- Putrescine [extracellular space] + H2O [cytosol] + ATP [cytosol] => Putrescine [cytosol] + ADP [cytosol] + Phosphate [cytosol] + H+ [cytosol]. putrescine transport via ABC system (EC 3.6.3.31), encoded by MBF1134119.1 or MBF1134118.1 or MBF1134117.1.
- Riboflavin [extracellular space] + H+ [extracellular space] <=> H+ [cytosol] + Riboflavin [cytosol]. riboflavin transport in via proton symport, encoded by MBF1133878.1.
- Fe2+ [cytosol] <=> Fe2+ [extracellular space]. iron (II) transport via diffusion (extracellular to periplasm), encoded by MBF1134611.1.
- H+ [cytosol] + Na+ [extracellular space] <=> H+ [extracellular space] + Na+ [cytosol]. Proton sodium antiport, encoded by (MBF1133755.1 and MBF1133719.1) or MBF1133719.1.
- Hg2+ [cytosol] + H2O [cytosol] + ATP [cytosol] => Hg2+ [extracellular space] + ADP [cytosol] + Phosphate [cytosol] + H+ [cytosol]. Mercury (Hg+2) ABC transporter (periplasm), encoded by MBF1134212.1 or MBF1133972.1 or MBF1134288.1 or MBF1133913.1.
- Phosphate [extracellular space] + 3 Na+ [extracellular space] <=> Phosphate [cytosol] + 3 Na+ [cytosol]. phosphate transport in/out via three Na+ symporter (EC 2.A.58.-.-), encoded by MBF1134763.1 or MBF1133761.1.
- BIOT [extracellular space] + H2O [cytosol] + ATP [cytosol] => ADP [cytosol] + Phosphate [cytosol] + H+ [cytosol] + BIOT [cytosol]. Biotin ABC transporter, encoded by MBF1134036.1.
- H+ [extracellular space] + K+ [cytosol] <=> H+ [cytosol] + K+ [extracellular space]. potassium transport out via proton antiport (EC 2.A.37.-.-), encoded by MBF1134643.1.
- Uracil [extracellular space] + H+ [extracellular space] <=> H+ [cytosol] + Uracil [cytosol]. Uracil permease (EC 2.A.40.-.-), encoded by MBF1134149.1 or MBF1134149.1.
- 2 Cl- [extracellular space] + H+ [cytosol] <=> 2 Cl- [cytosol] + H+ [extracellular space]. Chloride/proton antiport, encoded by MBF1134451.1.
- Oxalate [extracellular space] + Formate [cytosol] <=> Formate [extracellular space] + Oxalate [cytosol]. TRANS-RXN-213.ce, encoded by MBF1133753.1.
- H2O [cytosol] => H2O [extracellular space]. H2Ot5, no gene assigned.
- Mg [extracellular space] + H2O [cytosol] + ATP [cytosol] => Mg [cytosol] + ADP [cytosol] + Phosphate [cytosol] + H+ [cytosol]. Mg2+-importing ATPase (EC 3.6.3.2, 7.2.2.m), no gene assigned.
- fe3 [extracellular space] + H2O [cytosol] + ATP [cytosol] => fe3 [cytosol] + ADP [cytosol] + Phosphate [cytosol] + H+ [cytosol]. ATP phosphohydrolase (ferric-ion-transporting) (EC 3.6.3.30, 7.2.2.e), no gene assigned.
- O2 [extracellular space] <=> O2 [cytosol]. O2 transport via diffusion, no gene assigned.
- CO2 [extracellular space] <=> CO2 [cytosol]. CO2 transporter via diffusion, no gene assigned.
- H+ [extracellular space] + Adenosine [extracellular space] => H+ [cytosol] + Adenosine [cytosol]. ADNt2r, no gene assigned.
- H+ [extracellular space] + Glycogen [extracellular space] => Glycogen [cytosol] + H+ [cytosol]. Glycogen transport via proton symport, no gene assigned.
- H2O [cytosol] + ATP [cytosol] + ala-L-Thr-L [extracellular space] => ADP [cytosol] + Phosphate [cytosol] + H+ [cytosol] + ala-L-Thr-L [cytosol]. Dipeptide transport via ABC system (ala-thr) (EC 3.A.1.5.-), no gene assigned.
- Ca2+ [extracellular space] + H+ [cytosol] => Ca2+ [cytosol] + H+ [extracellular space]. calcium transport in/out via proton antiporter (EC 2.A.19.-.-), no gene assigned.
- 7-8-Diaminononanoate [cytosol] + H+ [cytosol] => H+ [extracellular space] + 7-8-Diaminononanoate [extracellular space]. Transport of 7,8-diaminononanoate, extracellular, no gene assigned.
- S-Adenosyl-L-methionine [extracellular space] + H+ [extracellular space] => S-Adenosyl-L-methionine [cytosol] + H+ [cytosol]. S-adenosylmethionine permease SAM3, no gene assigned.
- 2 H+ [extracellular space] + Dephospho-CoA [extracellular space] => 2 H+ [cytosol] + Dephospho-CoA [cytosol]. Dephospho-CoA transporter, no gene assigned.
- H+ [extracellular space] + L-Isoleucine [extracellular space] => H+ [cytosol] + L-Isoleucine [cytosol]. Branched chain amino acid:H+ symporter (Isoleucine), no gene assigned.
- H+ [extracellular space] + Deoxyguanosine [extracellular space] => H+ [cytosol] + Deoxyguanosine [cytosol]. deoxyguanosine transport in via proton symport (periplasm), no gene assigned.
- H2O [cytosol] + ATP [cytosol] + Gly-Gln [extracellular space] => ADP [cytosol] + Phosphate [cytosol] + H+ [cytosol] + Gly-Gln [cytosol]. oligopeptide-transporting ATPase (EC 3.6.3.23, 3.A.1.5.-), no gene assigned.
- H2O [cytosol] + ATP [cytosol] + Heme [extracellular space] => ADP [cytosol] + Phosphate [cytosol] + Heme [cytosol] + H+ [cytosol]. Heme transport via ABC system, no gene assigned.
- H+ [extracellular space] + Thiamin [extracellular space] => H+ [cytosol] + Thiamin [cytosol]. Thiamine transporter, no gene assigned.
- L-Lysine [extracellular space] + H+ [extracellular space] => L-Lysine [cytosol] + H+ [cytosol]. L-lysine transport in via proton symport (periplasm), no gene assigned.
- L-Tryptophan [extracellular space] + H+ [extracellular space] => L-Tryptophan [cytosol] + H+ [cytosol]. L-tryptophan transport in via proton symport (EC 2.A.3.1.-), no gene assigned.
- Co2+ [extracellular space] => Co2+ [cytosol]. cobalt (Co+2) transport via diffusion (extracellular to periplasm), no gene assigned.
- H2O [cytosol] + ATP [cytosol] + Ala-Leu [extracellular space] => ADP [cytosol] + Phosphate [cytosol] + H+ [cytosol] + Ala-Leu [cytosol]. oligopeptide-transporting ATPase (EC 3.6.3.23, 3.A.1.5.-), no gene assigned.
- H+ [extracellular space] + 8-Amino-7-oxononanoate [extracellular space] => H+ [cytosol] + 8-Amino-7-oxononanoate [cytosol]. Transport of 8-amino-7-oxononanoate, extracellular, no gene assigned.
- H2O [cytosol] + ATP [cytosol] + meso-2,6-Diaminopimelate [extracellular space] => ADP [cytosol] + Phosphate [cytosol] + H+ [cytosol] + meso-2,6-Diaminopimelate [cytosol]. M-diaminopimelic acid ABC transport (periplasm) (EC 7.4.2.-), no gene assigned.
- H2O [cytosol] + ATP [cytosol] + Mn2+ [extracellular space] => ADP [cytosol] + Phosphate [cytosol] + Mn2+ [cytosol] + H+ [cytosol]. ABC-type manganese permease complex (EC 3.6.3.35, 3.A.1.15.-, 7.2.2.c), no gene assigned.
- H+ [extracellular space] + Folate [extracellular space] => H+ [cytosol] + Folate [cytosol]. folate transport via proton simport, no gene assigned.
- H2O [cytosol] + ATP [cytosol] + Ala-Gln [extracellular space] => ADP [cytosol] + Phosphate [cytosol] + H+ [cytosol] + Ala-Gln [cytosol]. oligopeptide-transporting ATPase (EC 3.6.3.23, 3.A.1.5.-), no gene assigned.
- H2O [cytosol] + ATP [cytosol] + met-L-ala-L [extracellular space] => ADP [cytosol] + Phosphate [cytosol] + H+ [cytosol] + met-L-ala-L [cytosol]. Dipeptide transport via ABC system (met-ala) (EC 3.A.1.5.-), no gene assigned.
- H2O [cytosol] + ATP [cytosol] + L-Valine [extracellular space] => ADP [cytosol] + Phosphate [cytosol] + H+ [cytosol] + L-Valine [cytosol]. nonpolar-amino-acid-transporting ATPase (EC 3.6.3.22), no gene assigned.
- H2O [cytosol] + ATP [cytosol] + gly-asn-L [extracellular space] => ADP [cytosol] + Phosphate [cytosol] + H+ [cytosol] + gly-asn-L [cytosol]. Dipeptide transport via ABC system (gly-asn) (EC 3.A.1.5.-), no gene assigned.
- H2O [cytosol] + ATP [cytosol] + Ala-His [extracellular space] => ADP [cytosol] + Phosphate [cytosol] + H+ [cytosol] + Ala-His [cytosol]. oligopeptide-transporting ATPase (EC 3.6.3.23, 3.A.1.5.-), no gene assigned.
- L-Phenylalanine [extracellular space] + H+ [extracellular space] => L-Phenylalanine [cytosol] + H+ [cytosol]. PHEt6 (EC 2.A.3.1.-), no gene assigned.
- 1,2-Diacyl-sn-glycerol dioctadecanoyl [extracellular space] => 1,2-Diacyl-sn-glycerol dioctadecanoyl [cytosol]. 1,2 diacylglycerol transport via flipping (periplasm to cytoplasm, n-C18:0), no gene assigned.
- H2O [cytosol] + ATP [cytosol] + GSH [extracellular space] => ADP [cytosol] + Phosphate [cytosol] + GSH [cytosol] + H+ [cytosol]. Reduced glutathione via ABC system (periplasm) (EC 7.4.2.i), no gene assigned.
- H2O [cytosol] + ATP [cytosol] + Ala-Ala [extracellular space] => ADP [cytosol] + Phosphate [cytosol] + H+ [cytosol] + Ala-Ala [cytosol]. D-alanyl-D-alanine (DalaDala) transport via ABC system (periplasm) (EC 3.6.3.23), no gene assigned.
- 2 H+ [cytosol] + Mg [extracellular space] => 2 H+ [extracellular space] + Mg [cytosol]. magnesium (Mg+2) transport in/out via proton antiport (periplasm), no gene assigned.
- H+ [cytosol] + fe3 [extracellular space] => H+ [extracellular space] + fe3 [cytosol]. TRANS-RXNBWI-115525, no gene assigned.
- Cu2+ [extracellular space] + H2O [cytosol] + ATP [cytosol] => Cu2+ [cytosol] + ADP [cytosol] + Phosphate [cytosol] + H+ [cytosol]. Copper transport via ABC system, encoded by MBF1134212.1 or MBF1133972.1 or MBF1134288.1 or MBF1133913.1.
- H2O [cytosol] + ATP [cytosol] + Cu2+ [cytosol] => ADP [cytosol] + Phosphate [cytosol] + Cu2+ [extracellular space] + H+ [cytosol]. Copper-transporting ATPase (EC 3.6.3.-, 3.6.3.4, 3.A.3.-.-), encoded by MBF1134212.1 or MBF1133972.1 or MBF1134288.1 or MBF1133913.1.
- L-Arginine [extracellular space] + Ornithine [cytosol] <=> L-Arginine [cytosol] + Ornithine [extracellular space]. arginine/ornithine antiporter (periplasm), encoded by MBF1133739.1.
- Ornithine [extracellular space] => Ornithine [cytosol]. ornithine transport via diffusion (extracellular to periplasm), no gene assigned.